Glycosaminoglycan degradation in Sinorhizobium meliloti (strain SM11)
Subsystem of Path2Models BMID000000142306, a genome-scale metabolic model of Sinorhizobium meliloti (strain SM11). It holds 2 reactions and 1 gene.
The model assigns no subsystems; reactions are grouped by the KEGG pathway of their KEGG reaction, so a group may be only a fragment of its pathway. Arrows are two-way because the pipeline did not curate directions.

reaction | equation | compartment | EC | gene rule | PMID
MNXR17571_i: R07809_c | H2O + MNXM9280 <-> N-acetyl-D-galactosamine + MNXM9325 | intracellular | 3.2.1.52 | SM11_pD0768 | -
MNXR17572_i: R07810_c | H2O + MNXM7904 <-> N-acetyl-D-galactosamine + MNXM9325 | intracellular | 3.2.1.52 | SM11_pD0768 | -